De Novo Triacylglycerol Biosynthesis TG(14:0/20:0/22:0) (SMP0016307, PW017182)

Organism: Homo sapiens
Category: Metabolic

Description
A triglyceride (TG, triacylglycerol, TAG, or triacylglyceride) is an ester derived from glycerol and three fatty acids. Triglycerides are the main constituents of body fat in humans and other animals, as well as vegetable fat. They are also present in the blood to enable the bidirectional transference of adipose fat and blood glucose from the liver, and are a major component of human skin oils. (Wikipedia) De novo biosynthesis of triglycerides is also known as the phosphatidic acid pathway, and it is mainly associated with the liver and adipose tissue. All membrane-localized enzymes are coloured dark green in the image. First, dihydroxyacetone phosphate (or glycerone phosphate) from glycolysis is used by the cytosolic enzyme glycerol-3-phosphate dehydrogenase [NAD(+)] to synthesize sn-glycerol 3-phosphate. Second, the mitochondrial outer membrane enzyme glycerol-3-phosphate acyltransferase esterifies an acyl-group to the sn-1 position of sn-glycerol 3-phosphate to form 1-acyl-sn-glycerol 3-phosphate (lysophosphatidic acid or LPA). The next three steps are localized to the endoplasmic reticulum membrane. The enzyme 1-acyl-sn-glycerol-3-phosphate acyltransferase converts LPA into phosphatidic acid (1,2-diacyl-sn-glycerol 3-phosphate) by esterifying an acyl-group to the sn-2 position of the glycerol backbone. Next, magnesium-dependent phosphatidate phosphatase catalyzes the conversion of phosphatidic acid into diacylglycerol. Last, the enzyme diacylglycerol O-acyltransferase synthesizes triacylglycerol from diacylglycerol and a fatty acyl-CoA.

Steps
1. NADH + Dihydroxyacetone phosphate + Hydrogen Ion => NAD + Glycerol 3-phosphate; catalyst: Glycerol-3-phosphate dehydrogenase [NAD(+)], cytoplasmic (GPD1)
2. Tetradecanoyl-CoA + Glycerol 3-phosphate => Coenzyme A + LPA(14:0/0:0); catalyst: Glycerol-3-phosphate acyltransferase 1, mitochondrial (GPAM)
3. Eicosanoyl-CoA + LPA(14:0/0:0) => Coenzyme A + PA(14:0/20:0); catalyst: 1-acyl-sn-glycerol-3-phosphate acyltransferase alpha (AGPAT1)
4. PA(14:0/20:0) + Water => DG(14:0/20:0/0:0) + Phosphate; catalyst: Phosphatidate phosphatase LPIN1 (LPIN1)
5. DG(14:0/20:0/0:0) + Docosanoyl-CoA => Coenzyme A + TG(14:0/20:0/22:0); catalyst: Diacylglycerol O-acyltransferase 1 (DGAT1)

Linked pathways
Glycolysis via Dihydroxyacetone phosphate

Proteins
Glycerol-3-phosphate acyltransferase 1, mitochondrial (GPAM, Q9HCL2); Glycerol-3-phosphate dehydrogenase [NAD(+)], cytoplasmic (GPD1, P21695); 1-acyl-sn-glycerol-3-phosphate acyltransferase alpha (AGPAT1, Q99943); Diacylglycerol O-acyltransferase 1 (DGAT1, O75907); Phosphatidate phosphatase LPIN1 (LPIN1, Q14693)

Metabolites
Coenzyme A; DG(14:0/20:0/0:0); Dihydroxyacetone phosphate; Docosanoyl-CoA; Eicosanoyl-CoA; Glycerol 3-phosphate; Hydrogen Ion; LPA(14:0/0:0); NAD; NADH; PA(14:0/20:0); Phosphate; TG(14:0/20:0/22:0); Tetradecanoyl-CoA; Water

References
PMID 18238778, PMID 21873652, PMID 16214399, PMID 8944226, PMID 24549054, PMID 7772607, PMID 14702039, PMID 17974005